CoA synthesis in Enterococcus faecalis B3336
Subsystem of AGORA2 Enterococcus faecalis B3336, a genome-scale metabolic model of Enterococcus faecalis B3336, version 2.01. It holds 11 reactions and 12 genes.

1. acyl-carrier protein synthase (ACPS1), EC 2.7.8.7
   apoprotein + CoA => acyl carrier protein + H+ + adenosine 3,5-bismonophosphate(4-)  (cytosol)
   Genes: SQ3_RS09825

2. 3-methyl-2-oxobutanoate hydroxymethyltransferase (MOHMT), EC 2.1.2.11
   3-methyl-2-oxobutanoate + H2O + 5,10-Methylenetetrahydrofolate => 2-Dehydropantoate + 5,6,7,8-Tetrahydrofolate  (cytosol)
   Genes: 1157398.3.1744.peg

3. 2-dehydropantoate 2-reductase (DPR), EC 1.1.1.169
   2-Dehydropantoate + H+ + NADPH => NADP+ + (R)-Pantoate  (cytosol)
   Genes: 1157398.3.1549.peg or 1157398.3.2239.peg

4. pantothenate synthase (PANTS), EC 6.3.2.1
   beta-alanine + ATP + (R)-Pantoate => AMP + H+ + (R)-Pantothenate + Diphosphate  (cytosol)
   Genes: 1157398.3.1742.peg or 1157398.3.1743.peg

5. Pantothenate Kinase (PNTK), EC 2.7.1.33
   ATP + (R)-Pantothenate => D-4-Phosphopantothenate + ADP + H+  (cytosol)
   Genes: 1157398.3.196_7.peg

6. Phosphopantothenate-Cysteine Ligase (PPNCL3), EC 6.3.2.-, 6.3.2.5
   D-4-Phosphopantothenate + ATP + L-cysteine => N-((R)-4-Phosphopantothenoyl)-L-cysteine + AMP + H+ + Diphosphate  (cytosol)
   Genes: SQ3_RS17900

7. Phosphopantothenoylcysteine Decarboxylase (PPCDC), EC 4.1.1.36
   N-((R)-4-Phosphopantothenoyl)-L-cysteine + H+ => CO2 + Pantetheine 4-phosphate  (cytosol)
   Genes: 1157398.3.2400.peg

8. Phosphopantetheine Adenylyltransferase (Ec 2.7.7.3) (PTPAT)
   ATP + H+ + Pantetheine 4-phosphate => Dephospho-CoA + Diphosphate  (cytosol)
   Genes: 1157398.3.2245_15.peg

9. Dephospho Coenzyme A Kinase (DPCOAK), EC 2.7.1.24
   ATP + Dephospho-CoA => ADP + CoA + H+  (cytosol)
   Genes: 1157398.3.857_12.peg

10. ATP:Pantothenate 4-Phosphotransferase (r0578), EC 2.7.1.33
   ATP + pantetheine <=> ADP + H+ + Pantetheine 4-phosphate  (cytosol)
   Genes: 1157398.3.196_7.peg

11. (R)-4-Phosphopantothenate:L-Cysteine Ligase Ec:6.3.2.5 (r0671)
   D-4-Phosphopantothenate + CTP + L-cysteine => N-((R)-4-Phosphopantothenoyl)-L-cysteine + CMP + H+ + Diphosphate  (cytosol)
   Genes: 1157398.3.2399.peg

Genes: SQ3_RS09825, 1157398.3.857_12.peg, 1157398.3.1549.peg, 1157398.3.2239.peg, 1157398.3.1744.peg, 1157398.3.1742.peg, 1157398.3.1743.peg, 1157398.3.196_7.peg, 1157398.3.2400.peg, SQ3_RS17900, 1157398.3.2245_15.peg, 1157398.3.2399.peg